Reactions with no subsystem in an organism or community that the file does not name (part 1 of 2)
Subsystem of SRR22360821_bin.11 (ParkinsonLab/Chicken_microbiome), a genome-scale metabolic model of an organism or community that the file does not name. It holds 387 reactions and 26 genes.

reaction | equation | compartment | EC | gene rule | PMID
rxn05147_c0: D-Glucose-ABC transport | H2O [cytosol] + ATP [cytosol] + D-Glucose [extracellular space] => H+ [cytosol] + ADP [cytosol] + D-Glucose [cytosol] + Phosphate [cytosol] | several | 7.5.2.- | k141_25725_4721_3576 or k141_61103_2262_3251 | -
rxn00393_c0: D-Glucose-1-phosphate:riboflavin 5'-phosphotransferase | Glucose-1-phosphate + Riboflavin <=> D-Glucose + FMN | cytosol | 2.7.1.42 | - | -
rxn00216_c0: ATP:D-glucose 6-phosphotransferase | ATP + D-Glucose => H+ + ADP + D-glucose-6-phosphate | cytosol | 2.7.1.1, 2.7.1.2 | - | -
rxn00704_c0: alpha-D-Glucose 1-phosphate 1,6-phosphomutase | Glucose-1-phosphate <=> D-glucose-6-phosphate | cytosol | 5.4.2.2, 2.7.5.1 | - | -
rxn08126_c0: Amylomaltase (maltotriose) | Maltose + Amylotriose <=> D-Glucose + Maltotetraose | cytosol | 2.4.1.25, 2.4.1.3 | - | -
rxn08127_c0: Amylomaltase (maltotetraose) | Maltose + Maltotetraose <=> D-Glucose + Maltopentaose | cytosol | 2.4.1.25, 2.4.1.3 | - | -
rxn08128_c0: Amylomaltase (maltopentaose) | Maltose + Maltopentaose <=> D-Glucose + Maltohexaose | cytosol | 2.4.1.25, 2.4.1.3 | - | -
rxn08129_c0: Amylomaltase (maltohexaose) | Maltose + Maltohexaose <=> D-Glucose + Maltoheptaose | cytosol | 2.4.1.25, 2.4.1.3 | - | -
rxn00122_c0: ATP:FMN adenylyltransferase | ATP + FMN <=> PPi + FAD | cytosol | 2.7.7.2 | - | -
rxn10951_c0: PDH2 | 2 H+ + Pyruvate + CoA + FMN => CO2 + Acetyl-CoA + FMNH2 | cytosol | 1.2.7.1, 1.2.7.2 | - | -
rxn00172_c0: Acetate:CoA ligase (ADP-forming) | ATP + CoA + Acetate <=> ADP + Acetyl-CoA + Phosphate | cytosol | 6.2.1.13 | - | -
rxn02680_c0: Octanoyl-CoA:acetyl-CoA C-acyltransferase | Acetyl-CoA + Octanoyl-CoA <=> CoA + 3-Oxodecanoyl-CoA | cytosol | 2.3.1.16 | - | -
rxn03244_c0: (S)-Hydroxydecanoyl-CoA:NAD+ oxidoreductase | NAD + (S)-Hydroxydecanoyl-CoA <=> H+ + NADH + 3-Oxodecanoyl-CoA | cytosol | 1.1.1.35 | - | -
rxn09421_c0: fatty acyl-CoA synthase (n-C8:0CoA), lumped reaction | 9 H+ + Acetyl-CoA + 6 NADPH + 3 Malonyl-CoA => 3 CO2 + 3 H2O + 3 CoA + 6 NADP + Octanoyl-CoA | cytosol | - | - | -
rxn25164_c0: RXN-8807 | Acetyl-CoA + Succinate <=> Acetate + Succinyl-CoA | cytosol | 2.8.3.18 | - | -
rxn05488_c0: acetate reversible transport via proton symport | H+ [extracellular space] + Acetate [extracellular space] <=> H+ [cytosol] + Acetate [cytosol] | several | 2.A.1.13.- | - | -
rxn00225_c0: ATP:acetate phosphotransferase | ATP + Acetate <=> ADP + Acetylphosphate | cytosol | 2.7.2.15, 2.7.2.1 | - | -
rxn03146_c0: UDP-3-O-[(3R)-3-hydroxymyristoyl]-N-acetylglucosamine amidohydrolase | H2O + UDP-3-O-(beta-hydroxymyristoyl)-N-acetylglucosamine <=> Acetate + UDP-3-O-(beta-hydroxymyristoyl)-D-glucosamine | cytosol | 3.5.1.108 | - | -
rxn06723_c0: (3R)-3-hydroxymyristoyl-[acyl-carrier protein]:UDP-3-O-[(3R)-3-hydroxymyristoyl]-alpha-D-glucosamine N-acetyltransferase | HMA + UDP-3-O-(beta-hydroxymyristoyl)-D-glucosamine => H+ + ACP + UDP-2,3-bis(3-hydroxytetradecanoyl)glucosamine | cytosol | 2.3.1.191 | - | -
rxn03130_c0: UDP-2,3-bis[(3R)-3-hydroxymyristoyl]-alpha-D-glucosamine 2,3-bis[(3R)-3-hydroxymyristoyl]-beta-D-glucosaminyl 1-phosphate phosphohydrolase | H2O + UDP-2,3-bis(3-hydroxytetradecanoyl)glucosamine => 2 H+ + UMP + Lipid X | cytosol | 3.6.1.54 | - | -
rxn03904_c0: UDP-N-acetylmuramoyl-L-alanyl-gamma-D-glutamyl-meso-2,6-diaminopimeloyl-D-alanyl-D-alanine:undecaprenyl-phosphate phospho-N-acetylmuramoyl-pentapeptide-transferase | UDP-N-acetylmuramoyl-L-alanyl-D-glutamyl-6-carboxy-L-lysyl-D-alanyl- D-alanine + Undecaprenylphosphate <=> UMP + Undecaprenyl-diphospho-N-acetylmuramoyl-L-alanyl-D-glutamyl-meso-2-6-diaminopimeloyl-D-alanyl-D-alanine | cytosol | 2.7.8.13 | - | -
rxn00708_c0: Uridine 5'-monophosphate phosphohydrolase | H2O + UMP => Phosphate + Uridine | cytosol | 3.1.3.5 | - | -
rxn03159_c0: UDP-2,3-bis(3-hydroxytetradecanoyl)glucosamine:2,3-bis-(3-hydroxytetradecanoyl)-alpha-D-glucosaminyl-1-phosphate 2,3-bis(3-hydroxytetradecanoyl)-glucosaminyltransferase | UDP-2,3-bis(3-hydroxytetradecanoyl)glucosamine + Lipid X <=> UDP + Lipid A disaccharide | cytosol | 2.4.1.182 | - | -
rxn03181_c0: ATP:2,3,2',3'-tetrakis(3-hydroxytetradecanoyl)-D-glucosaminyl-beta-D-1,6-glucosaminyl-alpha-phosphate 4-O'-phosphotransferase | ATP + Lipid A disaccharide => H+ + ADP + Lipid IV(A) | cytosol | 2.7.1.130 | - | -
rxn03182_c0: CMP-3-deoxy-D-manno-oct-2-ulosonate:lipid IVA 3-deoxy-D-manno-oct-2-ulosonate transferase | CMP-KDO + Lipid IV(A) => H+ + CMP + KDO-lipid IV(A) | cytosol | 2.4.99.12 | - | -
rxn03439_c0: CMP-3-deoxy-D-manno-oct-2-ulosonate:(KDO)-lipid IVA 3-deoxy-D-manno-oct-2-ulosonate transferase | CMP-KDO + KDO-lipid IV(A) => H+ + CMP + kdo2-lipid iva | cytosol | 2.4.99.13 | - | -
rxn06865_c0: Endotoxin Synthesis (lauroyl transferase) | Dodecanoyl-ACP + kdo2-lipid iva => ACP + Lauroyl-KDO2-lipid IV(A) | cytosol | 2.3.1.-, 2.3.1.241 | - | -
rxn06848_c0: Endotoxin Synthesis (myristoyl transferase) | Myristoyl-ACP + Lauroyl-KDO2-lipid IV(A) => ACP + kdo2-lipid a | cytosol | 2.3.1.- | - | -
rxn08710_c0: heptosyltransferase I (LPS core synthesis) | ADP-L-glycero-D-manno-heptose + kdo2-lipid a => ADP + heptosyl-kdo2-lipidA | cytosol | 2.4.-.- | - | -
rxn08711_c0: heptosyltransferase II (LPS core synthesis) | ADP-L-glycero-D-manno-heptose + heptosyl-kdo2-lipidA <=> ADP + heptosyl-heptosyl-kdo2-lipidA | cytosol | 2.-.-.- | - | -
rxn08708_c0: LPS heptose kinase I (LPS core synthesis) | ATP + heptosyl-heptosyl-kdo2-lipidA => H+ + ADP + phospho-heptosyl-heptosyl-kdo2-lipidA | cytosol | - | - | -
rxn08712_c0: heptosyltransferase III (LPS core synthesis) | ADP-L-glycero-D-manno-heptose + phospho-heptosyl-heptosyl-kdo2-lipidA <=> ADP + heptosyl-phospho-heptosyl-heptosyl-kdo2-lipidA | cytosol | - | - | -
rxn08709_c0: LPS heptose kinase II (LPS core synthesis) | ATP + heptosyl-phospho-heptosyl-heptosyl-kdo2-lipidA => H+ + ADP + phospho-heptosyl-phospho-heptosyl-heptosyl-kdo2-lipidA | cytosol | - | - | -
rxn08954_c0: 3-deoxy-D-manno-octulosonic acid transferase III (LPS core biosynthesis) | CMP-KDO + phospho-heptosyl-phospho-heptosyl-heptosyl-kdo2-lipidA => H+ + CMP + kdo-phospho-heptosyl-phospho-heptosyl-heptosyl-kdo2-lipidA | cytosol | - | - | -
rxn09225_c0: rhamnosyltransferase I (LPS core biosynthesis) | 4 H+ + kdo-phospho-heptosyl-phospho-heptosyl-heptosyl-kdo2-lipidA + dTDP-rhamnose => dTDP + inner core oligosaccharide lipid A | cytosol | - | - | -
rxn01512_c0: ATP:dTDP phosphotransferase | ATP + dTDP <=> ADP + TTP | cytosol | 2.7.4.6 | - | -
bio1: Bacterial Gram-negative biomass reaction | 34.9229 H2O + 40.1655 ATP + 0.00394667 NAD + 0.00394667 CoA + 0.249808 L-Glutamine + 0.249808 L-Glutamate + 0.00394667 NADP + 0.136423 UTP + 0.228825 L-Aspartate + 0.487626 L-Alanine + 0.581554 Glycine + 0.203371 GTP + 0.32575 L-Lysine + 0.228825 L-Asparagine + 0.126317 CTP + 0.00394667 TPP + 0.145888 L-Methionine + 0.0539586 L-Tryptophan + 0.175865 L-Phenylalanine + 0.1309 L-Tyrosine + 0.0869334 L-Cysteine + 0.427672 L-Leucine + 0.0246833 dATP + 0.0899311 L-Histidine + 0.401692 L-Valine + 0.240815 L-Threonine + 0.00394667 10-Formyltetrahydrofolate + 0.025486 dGTP + 0.275789 L-Isoleucine + 0.00394667 Heme + 0.00729432 Zn2+ + 0.00729432 Sulfate + 0.00394667 Putrescine + 0.00729432 Co2+ + 0.00394667 Spermidine + 0.00729432 fe3 + 0.00394667 ACP + 0.00729432 Ca2+ + 0.00729432 Cu2+ + 0.00729432 Fe2+ + 0.00729432 K+ + 0.204843 L-Serine + 0.00729432 Cl- + 0.280785 L-Arginine + 0.0246833 TTP + 0.025486 dCTP + 0.209839 L-Proline + 0.00729432 Mg + 0.00729432 Mn2+ + 0.00394667 GSH + 0.00394667 S-Adenosyl-L-methionine + 0.00394667 FAD + 0.00394667 5-Methyltetrahydrofolate + 0.00394667 Pyridoxal phosphate + 0.00394667 Tetrahydrofolate + 0.00394667 Riboflavin + 0.00394667 Calomide + 0.00394667 Siroheme + 0.0104045 Phosphatidylglycerol dioctadecanoyl + 0.0104045 Stearoylcardiolipin (B. subtilis) + 0.0104045 Diisoheptadecanoylphosphatidylglycerol + 0.0104045 Isoheptadecanoylcardiolipin (B. subtilis) + 0.0104045 Dianteisoheptadecanoylphosphatidylglycerol + 0.0104045 Anteisoheptadecanoylcardiolipin (B. subtilis) + 0.0104045 phosphatidylethanolamine dioctadecanoyl + 0.0104045 Dianteisoheptadecanoylphosphatidylethanolamine + 0.0104045 Diisoheptadecanoylphosphatidylethanolamine + 0.0137989 core oligosaccharide lipid A + 0.0137989 Bactoprenyl diphosphate + 0.0137989 Peptidoglycan polymer (n subunits) => 40 H+ + 0.731926 PPi + 40 ADP + 39.9927 Phosphate + 0.00394667 apo-ACP + 0.00394667 Dimethylbenzimidazole + 0.00394667 Cobinamide + 0.0137989 Peptidoglycan polymer (n-1 subunits) + Biomass | cytosol | - | - | -
rxn02897_c0: Nicotinate-nucleotide:dimethylbenzimidazole phospho-D-ribosyltransferase | Nicotinate ribonucleotide + Dimethylbenzimidazole <=> H+ + Niacin + alpha-Ribazole 5'-phosphate | cytosol | 2.4.2.21 | - | -
rxn03150_c0: alpha-ribazole 5-phosphate phosphatase | H2O + alpha-Ribazole 5'-phosphate => Phosphate + alpha-Ribazole | cytosol | 3.1.3.73 | - | -
rxn03538_c0: Adenosylcobalamin 5'-phosphate synthase | alpha-Ribazole + Adenosylcobinamide-GDP <=> H+ + Calomide + GMP | cytosol | 2.7.8.26 | - | -
rxn00239_c0: ATP:GMP phosphotransferase | H+ + ATP + GMP <=> ADP + GDP | cytosol | 2.7.4.8 | - | -
rxn00913_c0: Guanosine 5'-monophosphate phosphohydrolase | H2O + GMP => Phosphate + Guanosine | cytosol | 3.1.3.5 | - | -
rxn05204_c0: Guanosine ion-coupled transport | H+ [extracellular space] + Guanosine [extracellular space] <=> H+ [cytosol] + Guanosine [cytosol] | several | - | k141_67587_5095_6771 | -
rxn12427_c0: transport of guanosine [extraorganism-cytosol](secondary symport) | H+ [extracellular space] + Guanosine [periplasm] <=> H+ [cytosol] + Guanosine [cytosol] | several | - | k141_67587_5095_6771 | -
rxn05029_c0: ATP:cobinamide Cobeta-adenosyltransferase | ATP + Cobinamide <=> Triphosphate + Adenosyl cobinamide | cytosol | 2.5.1.17 | - | -
rxn10052_c0: adenylate kinase (Inorganic triphosphate) | H+ + Triphosphate + AMP <=> PPi + ADP | cytosol | - | - | -
rxn04413_c0: rxn04413 | GTP + Adenosyl cobinamide => H+ + GDP + Adenosyl cobinamide phosphate | cytosol | 2.7.1.156 | - | -
rxn03537_c0: Adenosyl cobinamide phosphate guanyltransferase | GTP + Adenosyl cobinamide phosphate <=> PPi + Adenosylcobinamide-GDP | cytosol | 2.7.7.62 | - | -
rxn06023_c0: CoA:apo-[acyl-carrier-protein] pantetheinephosphotransferase | CoA + apo-ACP <=> H+ + ACP + Adenosine 3-5-bisphosphate | cytosol | 2.7.8.7 | - | -
rxn00137_c0: Adenosine 3',5'-bisphosphate 3'-phosphohydrolase | H2O + Adenosine 3-5-bisphosphate => AMP + Phosphate | cytosol | 3.1.3.7 | - | -
rxn05465_c0: Malonyl-CoA:[acyl-carrier-protein] S-malonyltransferase | ACP + Malonyl-CoA => CoA + Malonyl-acyl-carrierprotein- | cytosol | 2.3.1.39 | - | -
rxn09439_c0: fatty-acyl-ACP synthase (n-C12:0ACP), mitochondrial | 3 H+ + 2 NADPH + Decanoyl-ACP + Malonyl-acyl-carrierprotein- => CO2 + H2O + 2 NADP + Dodecanoyl-ACP + ACP | cytosol | - | - | -
rxn08547_c0: glycerol-3-phosphate acyltransferase (C14:0) | Glycerol-3-phosphate + Myristoyl-ACP <=> ACP + 1-tetradecanoyl-sn-glycerol 3-phosphate | cytosol | 2.3.1.15 | - | -
rxn13902_c0: rhamnosyltransferase chain A | CoA + (R)-3-Hydroxydecanoyl-[acyl-carrier protein] <=> ACP + (S)-Hydroxydecanoyl-CoA | cytosol | - | - | -
rxn08797_c0: Lysophospholipase L1 (2-acylglycerophosphotidate, n-C14:0) (periplasm) | H2O + 1-tetradecanoyl-sn-glycerol 3-phosphate <=> H+ + Glycerol-3-phosphate + Myristic acid | cytosol | 3.1.1.5 | - | -
rxn09113_c0: Phosphatidylglycerol synthase (n-C18:0) | Glycerol-3-phosphate + CDP-1,2-dioctadecanoylglycerol => CMP + Phosphatidylglycerophosphate dioctadecanoyl | cytosol | 2.7.8.5 | - | -
rxn09106_c0: phosphatidylglycerol phosphate phosphatase (n-C18:0) | H2O + Phosphatidylglycerophosphate dioctadecanoyl => H+ + Phosphate + Phosphatidylglycerol dioctadecanoyl | cytosol | 3.1.3.27 | - | -
rxn10336_c0: stearoyl-cardiolipin synthase | 2 Phosphatidylglycerol dioctadecanoyl <=> Glycerol + Stearoylcardiolipin (B. subtilis) | cytosol | - | - | -
rxn10337_c0: isoheptadecanoyl-cardiolipin synthase | 2 Diisoheptadecanoylphosphatidylglycerol <=> Glycerol + Isoheptadecanoylcardiolipin (B. subtilis) | cytosol | - | - | -
rxn10338_c0: anteisoheptadecanoyl-cardiolipin synthase | 2 Dianteisoheptadecanoylphosphatidylglycerol <=> Glycerol + Anteisoheptadecanoylcardiolipin (B. subtilis) | cytosol | - | - | -
rxn10204_c0: acyl-CoA:sn-glycerol-3-phosphate 1-O-acyltransferase | Glycerol-3-phosphate + strcoa => CoA + 1-octadecanoyl-sn-glycerol 3-phosphate | cytosol | 2.3.1.15 | - | -
rxn10213_c0: stearoyl-1-acylglycerol-3-phosphate O-acyltransferase | H+ + strcoa + 1-octadecanoyl-sn-glycerol 3-phosphate => CoA + 1,2-dioctadecanoyl-sn-glycerol 3-phosphate | cytosol | 2.3.1.51 | - | -
rxn08311_c0: CDP-diacylglycerol synthetase (n-C18:0) | CTP + 1,2-dioctadecanoyl-sn-glycerol 3-phosphate => H+ + PPi + CDP-1,2-dioctadecanoylglycerol | cytosol | 2.7.7.41 | - | -
rxn09210_c0: Phosphatidylserine syntase (n-C18:0) | L-Serine + CDP-1,2-dioctadecanoylglycerol => 2 H+ + CMP + phosphatidylserine dioctadecanoyl | cytosol | 2.7.8.8 | - | -
rxn09202_c0: Phosphatidylserine decarboxylase (n-C18:0) | 2 H+ + phosphatidylserine dioctadecanoyl => CO2 + phosphatidylethanolamine dioctadecanoyl | cytosol | 4.1.1.65 | - | -
rxn10205_c0: isoheptadecanoyl-glycerol-3-phosphate O-acyltransferase | Glycerol-3-phosphate + fa11coa => CoA + 1-isoheptadecanoyl-sn-glycerol 3-phosphate | cytosol | 2.3.1.15 | - | -
rxn10214_c0: isoheptadecanoyl-1-acylglycerol-3-phosphate O-acyltransferase | fa11coa + 1-isoheptadecanoyl-sn-glycerol 3-phosphate => H+ + CoA + 1,2-diisoheptadecanoyl-sn-glycerol 3-phosphate | cytosol | 2.3.1.51 | - | -
rxn10220_c0: isoheptadecanoyl-phosphatidate cytidylyltransferase | CTP + 1,2-diisoheptadecanoyl-sn-glycerol 3-phosphate <=> H+ + PPi + CDP-1,2-diisoheptadecanoylglycerol | cytosol | 2.7.7.41 | - | -
rxn10226_c0: isoheptadecanoyl-CDPdiacylglycerol-serine O-phosphatidyltransferase | L-Serine + CDP-1,2-diisoheptadecanoylglycerol => 2 H+ + CMP + Diisoheptadecanoylphosphatidylserine | cytosol | 2.7.8.8 | - | -
rxn10232_c0: isoheptadecanoyl-phosphatidylserine decarboxylase | 2 H+ + Diisoheptadecanoylphosphatidylserine <=> CO2 + Diisoheptadecanoylphosphatidylethanolamine | cytosol | 4.1.1.65 | - | -
rxn10259_c0: isoheptadecanoyl-CDPdiacylglycerol:sn-glycerol-3-phosphate 3-phosphatidyltransferase | Glycerol-3-phosphate + CDP-1,2-diisoheptadecanoylglycerol <=> CMP + Diisoheptadecanoylphosphatidylglycerophosphate | cytosol | 2.7.8.5 | - | -
rxn10265_c0: isoheptadecanoyl-Phosphatidylglycerophosphate phosphohydrolase | H2O + Diisoheptadecanoylphosphatidylglycerophosphate => H+ + Phosphate + Diisoheptadecanoylphosphatidylglycerol | cytosol | 3.1.3.27 | - | -
rxn10206_c0: anteisoheptadecanoyl-glycerol-3-phosphate O-acyltransferase | Glycerol-3-phosphate + fa12coa => CoA + 1-anteisoheptadecanoyl-sn-glycerol 3-phosphate | cytosol | 2.3.1.15 | - | -
rxn10215_c0: anteisoheptadecanoyl-1-acylglycerol-3-phosphate O-acyltransferase | fa12coa + 1-anteisoheptadecanoyl-sn-glycerol 3-phosphate => H+ + CoA + 1,2-dianteisoheptadecanoyl-sn-glycerol 3-phosphate | cytosol | 2.3.1.51 | - | -
rxn10221_c0: anteisoheptadecanoyl-phosphatidate cytidylyltransferase | CTP + 1,2-dianteisoheptadecanoyl-sn-glycerol 3-phosphate <=> H+ + PPi + CDP-1,2-dianteisoheptadecanoylglycerol | cytosol | 2.7.7.41 | - | -
rxn10227_c0: anteisoheptadecanoyl-CDPdiacylglycerol-serine O-phosphatidyltransferase | L-Serine + CDP-1,2-dianteisoheptadecanoylglycerol => 2 H+ + CMP + Dianteisoheptadecanoylphosphatidylserine | cytosol | 2.7.8.8 | - | -
rxn10233_c0: anteisoheptadecanoyl-phosphatidylserine decarboxylase | 2 H+ + Dianteisoheptadecanoylphosphatidylserine <=> CO2 + Dianteisoheptadecanoylphosphatidylethanolamine | cytosol | 4.1.1.65 | - | -
rxn10260_c0: anteisoheptadecanoyl-CDPdiacylglycerol:sn-glycerol-3-phosphate 3-phosphatidyltransferase | Glycerol-3-phosphate + CDP-1,2-dianteisoheptadecanoylglycerol <=> CMP + Dianteisoheptadecanoylphosphatidylglycerophosphate | cytosol | 2.7.8.5 | - | -
rxn10266_c0: anteisoheptadecanoyl-Phosphatidylglycerophosphate phosphohydrolase | H2O + Dianteisoheptadecanoylphosphatidylglycerophosphate => H+ + Phosphate + Dianteisoheptadecanoylphosphatidylglycerol | cytosol | 3.1.3.27 | - | -
rxn10163_c0: Tetradecanoate transport via proton symport | H+ [extracellular space] + Myristic acid [extracellular space] <=> H+ [cytosol] + Myristic acid [cytosol] | several | - | - | -
rxn10199_c0: Peptidoglycan subunit synthesis | Undecaprenyl-diphospho-N-acetylmuramoyl--N-acetylglucosamine-L-ala-D-glu-meso-2-6-diaminopimeloyl-D-ala-D-ala + Peptidoglycan polymer (n-1 subunits) <=> Bactoprenyl diphosphate + Peptidoglycan polymer (n subunits) | cytosol | - | - | -
rxn03901_c0: Undecaprenyl-diphosphate phosphohydrolase | H2O + Bactoprenyl diphosphate => 2 H+ + Phosphate + Undecaprenylphosphate | cytosol | 3.6.1.27 | - | -
rxn01675_c0: dTTP:alpha-D-glucose-1-phosphate thymidylyltransferase | Glucose-1-phosphate + TTP <=> PPi + dTDPglucose | cytosol | 2.7.7.24 | - | -
rxn01997_c0: dTDPglucose 4,6-hydro-lyase | dTDPglucose => H2O + dTDP-4-oxo-6-deoxy-D-glucose | cytosol | 4.2.1.46 | - | -
rxn15874_c0: dTDP-6-deoxy-L-mannose:NADP+ 4-oxidoreductase (3,5-epimerizing) | NADP + dTDP-rhamnose <=> H+ + NADPH + dTDP-4-oxo-6-deoxy-D-glucose | cytosol | 1.1.1.- | - | -
rxn01513_c0: ATP:dTMP phosphotransferase | H+ + ATP + dTMP <=> ADP + dTDP | cytosol | 2.7.4.12, 2.7.4.13, 2.7.4.9 | - | -
rxn08618_c0: glucosyltransferase I (LPS core synthesis) | UDP-glucose + inner core oligosaccharide lipid A => 4 H+ + UDP + glucosyl-inner core oligosaccharide lipid A | cytosol | - | - | -
rxn08583_c0: galactosyltransferase I (LPS core synthesis) | UDP-glucose + glucosyl-inner core oligosaccharide lipid A <=> UDP + galactosyl-glucosyl-inner core oligosaccharide lipid A | cytosol | - | - | -
rxn08619_c0: glucosyltransferase II (LPS core synthesis) | UDP-glucose + galactosyl-glucosyl-inner core oligosaccharide lipid A <=> UDP + glucosyl-galactosyl-glucosyl-inner core oligosaccharide lipid A | cytosol | - | - | -
rxn08620_c0: glucosyltransferase III (LPS core synthesis) | UDP-glucose + glucosyl-galactosyl-glucosyl-inner core oligosaccharide lipid A <=> UDP + glucosyl-glucosyl-galactosyl-glucosyl-inner core oligosaccharide lipid A | cytosol | - | - | -
rxn08713_c0: heptosyltransferase IV (LPS core synthesis) | ADP-L-glycero-D-manno-heptose + glucosyl-glucosyl-galactosyl-glucosyl-inner core oligosaccharide lipid A <=> ADP + core oligosaccharide lipid A | cytosol | - | - | -
rxn00599_c0: Succinyl-CoA:glycine C-succinyl-transferase(decarboxylating) | H+ + Glycine + Succinyl-CoA => CO2 + CoA + 5-Aminolevulinate | cytosol | 2.3.1.37 | - | -
rxn00029_c0: 5-aminolevulinate hydro-lyase (adding 5-aminolevulinate and cyclizing; porphobilinogen-forming) | 2 5-Aminolevulinate => H+ + 2 H2O + Porphobilinogen | cytosol | 4.2.1.24 | - | -
rxn00060_c0: porphobilinogen:(4-[2-carboxyethyl]-3-[carboxymethyl]pyrrol-2-yl)methyltransferase (hydrolysing) | H2O + 4 Porphobilinogen => 4 NH3 + Hydroxymethylbilane | cytosol | 2.5.1.61, 4.3.1.8 | - | -
rxn02264_c0: Hydroxymethylbilane hydro-lyase(cyclizing) | Hydroxymethylbilane <=> H2O + UroporphyrinogenIII | cytosol | 4.2.1.75 | - | -
rxn02287_c0: S-Adenosyl-L-methionine:uroporphyrin-III C-methyltransferase | 2 S-Adenosyl-L-methionine + UroporphyrinogenIII <=> H+ + 2 S-Adenosyl-homocysteine + Precorrin 2 | cytosol | 2.1.1.107 | - | -
rxn00270_c0: S-Adenosyl-L-methionine:glycine N-methyltransferase | Glycine + S-Adenosyl-L-methionine <=> H+ + S-Adenosyl-homocysteine + Sarcosine | cytosol | 2.1.1.20 | - | -
rxn05011_c0: S-adenosyl-L-methionine:N,N-dimethylglycine N-methyltransferase | H+ + S-Adenosyl-homocysteine + BET => S-Adenosyl-L-methionine + Dimethylglycine | cytosol | 2.1.1.-, 2.1.1.157, 2.1.1.161 | - | -
rxn04704_c0: coproporphyrinogen-III:S-adenosyl-L-methionine oxidoreductase(decarboxylating) | 2 S-Adenosyl-L-methionine + CoproporphyrinogenIII => 2 CO2 + 2 L-Methionine + ProtoporphyrinogenIX + 2 5'-Deoxyadenosine | cytosol | 1.3.98.3 | - | -
rxn00126_c0: ATP:L-methionine S-adenosyltransferase | H2O + ATP + L-Methionine => H+ + PPi + Phosphate + S-Adenosyl-L-methionine | cytosol | 2.5.1.6 | - | -
rxn09672_c0: L-methionine reversible transport via proton symport | H+ [extracellular space] + L-Methionine [extracellular space] <=> H+ [cytosol] + L-Methionine [cytosol] | several | - | - | -
rxn09180_c0: protoporphyrinogen oxidase (anaerobic) | 3 Fumarate + ProtoporphyrinogenIX => 3 Succinate + Protoporphyrin | cytosol | 1.3.3.4 | - | -
rxn00224_c0: protoheme ferro-lyase (protoporphyrin-forming) | Fe2+ + Protoporphyrin <=> 2 H+ + Heme | cytosol | 4.99.1.1 | - | -
rxn09115_c0: heme-transporting ATPase | H2O [cytosol] + ATP [cytosol] + Heme [cytosol] => H+ [cytosol] + ADP [cytosol] + Phosphate [cytosol] + Heme [extracellular space] | several | 3.6.3.41 | k141_50472_1595_3 | -
rxn05148_c0: Heme transport via ABC system | H2O [cytosol] + ATP [cytosol] + Heme [extracellular space] => H+ [cytosol] + ADP [cytosol] + Phosphate [cytosol] + Heme [cytosol] | several | - | k141_50472_1595_3 | -
rxn39250_c0: 5-deoxyadenosine phosphorylase | Phosphate + 5'-Deoxyadenosine => Adenine + 5-Deoxyribose-1-phosphate | cytosol | 2.4.2.28 | - | -
rxn39251_c0: S-methyl-5-thioribose-1-phosphate isomerase | 5-Deoxyribose-1-phosphate <=> 5-deoxy-D-ribulose-1-phosphate-c0 | cytosol | - | - | -
rxn39252_c0: 5-deoxyribulose-1-phosphate aldolase | 5-deoxy-D-ribulose-1-phosphate-c0 <=> Acetaldehyde + Glycerone-phosphate | cytosol | - | - | -
rxn08032_c0: acetaldehyde transport via diffusion (extracellular to periplasm) | Acetaldehyde [cytosol] <=> Acetaldehyde [extracellular space] | several | - | - | -
rxn00743_c0: Glycerone phosphate phosphohydrolase (alkaline optimum) | H2O + Glycerone-phosphate => Phosphate + Glycerone | cytosol | 3.1.3.2 | - | -
rxn12739_c0: dimethylglycine dehydrogenase | H+ + H2O + FAD + Dimethylglycine <=> Formaldehyde + Sarcosine + FADH2 | cytosol | 1.5.99.2 | - | -
rxn08461_c0: formaldehyde transport via diffusion (extracellular to periplasm) | Formaldehyde [cytosol] <=> Formaldehyde [extracellular space] | several | - | - | -
rxn00430_c0: methanol:NAD+ oxidoreductase | NAD + Methanol <=> H+ + NADH + Formaldehyde | cytosol | 1.1.1.244 | - | -
rxn10621_c0: sirohydrochlorin dehydrogenase (NAD) | NAD + Precorrin 2 <=> 2 H+ + NADH + sirohydrochlorin 2 | cytosol | - | - | -
rxn10623_c0: sirohydrochlorin ferrochetalase | Fe2+ + sirohydrochlorin 2 <=> 2 H+ + Siroheme | cytosol | - | - | -
rxn02288_c0: Uroporphyrinogen-III carboxy-lyase | 4 H+ + UroporphyrinogenIII => 4 CO2 + CoproporphyrinogenIII | cytosol | 4.1.1.37 | - | -
rxn11007_c0: TMDSf | 5-10-Methylenetetrahydrofolate + dUMP + FMNH2 <=> H+ + Tetrahydrofolate + FMN + dTMP | cytosol | 2.1.1.45 | - | -
rxn00686_c0: 5,6,7,8-Tetrahydrofolate:NADP+ oxidoreductase | NADP + Tetrahydrofolate <=> H+ + NADPH + Dihydrofolate | cytosol | 1.5.1.3, 1.5.1.4 | - | -
rxn00692_c0: 5,10-Methylenetetrahydrofolate:glycine hydroxymethyltransferase | H2O + Glycine + 5-10-Methylenetetrahydrofolate <=> L-Serine + Tetrahydrofolate | cytosol | 2.1.2.1 | - | -
rxn05909_c0: L-serine hydro-lyase (adding hydrogen sulfide, L-cysteine-forming) | H+ + H2S + L-Serine <=> H2O + L-Cysteine | cytosol | 4.2.1.22, 4.2.1.21 | - | -
rxn00646_c0: L-Glutamate:L-cysteine gamma-ligase (ADP-forming) | ATP + L-Glutamate + L-Cysteine => H+ + ADP + Phosphate + gamma-Glutamylcysteine | cytosol | 6.3.2.2 | - | -
rxn00351_c0: gamma-L-Glutamyl-L-cysteine:glycine ligase (ADP-forming) | ATP + Glycine + gamma-Glutamylcysteine => H+ + ADP + Phosphate + GSH | cytosol | 6.3.2.3 | - | -
rxn09690_c0: L-cysteine reversible transport via proton symport | H+ [extracellular space] + L-Cysteine [extracellular space] <=> H+ [cytosol] + L-Cysteine [cytosol] | several | - | - | -
rxn10003_c0: phosphopantothenate-cysteine ligase | CTP + L-Cysteine + 4-phosphopantothenate => H+ + CDP + Phosphate + (R)-4'-Phosphopantothenoyl-L-cysteine | cytosol | - | - | -
rxn02341_c0: N-[(R)-4'-Phosphopantothenoyl]-L-cysteine carboxy-lyase | H+ + (R)-4'-Phosphopantothenoyl-L-cysteine => CO2 + Phosphopantetheine | cytosol | 4.1.1.36 | - | -
rxn02175_c0: ATP:pantetheine-4'-phosphate adenylyltransferase | ATP + Phosphopantetheine <=> PPi + Dephospho-CoA | cytosol | 2.7.7.3 | - | -
rxn00100_c0: ATP:dephospho-CoA 3'-phosphotransferase | ATP + Dephospho-CoA => H+ + ADP + CoA | cytosol | 2.7.1.24 | - | -
rxn03004_c0: 10-Formyltetrahydrofolate:5'-phosphoribosylglycinamide formyltransferase | 10-Formyltetrahydrofolate + GAR <=> H+ + Tetrahydrofolate + N-Formyl-GAR | cytosol | 2.1.2.2 | - | -
rxn03137_c0: 10-Formyltetrahydrofolate:5'-phosphoribosyl-5-amino-4-imidazolecarboxamide formyltransferase | 10-Formyltetrahydrofolate + AICAR <=> Tetrahydrofolate + FAICAR | cytosol | 2.1.2.3 | - | -
rxn00832_c0: IMP 1,2-hydrolase (decyclizing) | H2O + IMP <=> FAICAR | cytosol | 2.1.2.3, 3.5.4.10 | - | -
rxn03084_c0: 5'-Phosphoribosylformylglycinamide:L-glutamine amido-ligase (ADP-forming) | H2O + ATP + L-Glutamine + N-Formyl-GAR => H+ + ADP + L-Glutamate + Phosphate + 5'-Phosphoribosylformylglycinamidine | cytosol | 6.3.5.3 | - | -
rxn00191_c0: L-Alanine:2-oxoglutarate aminotransferase | 2-Oxoglutarate + L-Alanine <=> Pyruvate + L-Glutamate | cytosol | 2.6.1.2 | - | -
rxn00157_c0: Acetyl-CoA:formate C-acetyltransferase | Pyruvate + CoA => Acetyl-CoA + Formate | cytosol | 2.3.1.54 | - | -
rxn90013_c0: Anaerobic Adenosine desoxribonucleotide-triphosphate reductase | H+ + ATP + Formate => CO2 + H2O + dATP | cytosol | - | - | -
rxn11267_c0: ribose-phosphate pyrophosphokinase | dATP + ribose-5-phosphate <=> H+ + PRPP + dAMP | cytosol | - | - | -
rxn01127_c0: ATP:dAMP phosphotransferase | H+ + ATP + dAMP <=> ADP + dADP | cytosol | 2.7.4.3 | - | -
rxn90014_c0: Anaerobic Cytosine desoxribonucleotide-triphosphate reductase | H+ + CTP + Formate => CO2 + H2O + dCTP | cytosol | - | - | -
rxn90015_c0: Anaerobic Guanine desoxribonucleotide-triphosphate reductase | H+ + GTP + Formate => CO2 + H2O + dGTP | cytosol | - | - | -
rxn00656_c0: L-Alanine:3-oxopropanoate aminotransferase | L-Alanine + 3-Oxopropanoate <=> Pyruvate + beta-Alanine | cytosol | 2.6.1.18 | - | -
rxn01151_c0: 3-deoxy-D-manno-octulosonate D-arabinose-lyase (pyruvate-forming) | KDO <=> Pyruvate + D-Arabinose | cytosol | 4.1.2.23 | - | -
rxn01152_c0: D-arabinose aldose-ketose-isomerase | D-Arabinose <=> D-Ribulose | cytosol | 5.3.1.3 | - | -
rxn04932_c0: D-arabinitol:NAD+ 2-oxidoreductase (D-ribulose-forming) | NAD + D-Lyxitol <=> H+ + NADH + D-Ribulose | cytosol | 1.1.1.250 | - | -
rxn00193_c0: glutamate racemase | L-Glutamate <=> D-Glutamate | cytosol | 5.1.1.3 | - | -
rxn00467_c0: L-Ornithine:2-oxo-acid aminotransferase | 2-Oxoglutarate + Ornithine <=> L-Glutamate + L-Glutamate5-semialdehyde | cytosol | 2.6.1.13 | - | -
rxn01603_c0: 7,8-dihydropteroate:L-glutamate ligase (ADP-forming) | ATP + L-Glutamate + Dihydropteroate => H+ + ADP + Phosphate + Dihydrofolate | cytosol | 6.3.2.12 | - | -
rxn05297_c0: GLUt2 | H+ [extracellular space] + L-Glutamate [extracellular space] <=> H+ [cytosol] + L-Glutamate [cytosol] | several | - | - | -
rxn02374_c0: L-glutamate 5-semialdehyde dehydratase (spontaneous) | L-Glutamate5-semialdehyde => H+ + H2O + 1-Pyrroline-5-carboxylate | cytosol | - | - | -
rxn00929_c0: L-Proline:NAD+ 5-oxidoreductase | 2 H+ + NADH + 1-Pyrroline-5-carboxylate => NAD + L-Proline | cytosol | 1.5.1.2 | - | -
rxn05221_c0: Na+/Proline-L symporter | Na+ [extracellular space] + L-Proline [extracellular space] <=> Na+ [cytosol] + L-Proline [cytosol] | several | - | - | -
rxn00183_c0: L-Glutamate 5-semialdehyde:NAD+ oxidoreductase | H2O + NAD + L-Glutamate5-semialdehyde => 2 H+ + L-Glutamate + NADH | cytosol | 1.2.1.88, 1.5.1.12 | - | -
rxn02937_c0: 2-(Formamido)-N1-(5-phosphoribosyl)acetamidine cyclo-ligase (ADP-forming) | ATP + 5'-Phosphoribosylformylglycinamidine => H+ + ADP + Phosphate + AIR | cytosol | 6.3.3.1 | - | -
rxn10053_c0: phosphoribosylaminoimidazole carboxylase (ATP-dependent) | CO2 + H2O + ATP + AIR => 2 H+ + ADP + Phosphate + 5'-Phosphoribosyl-4-carboxy-5-aminoimidazole | cytosol | - | - | -
rxn05153_c0: sulfate-transporting ATPase | H2O [cytosol] + ATP [cytosol] + Sulfate [extracellular space] => H+ [cytosol] + ADP [cytosol] + Phosphate [cytosol] + Sulfate [cytosol] | several | 3.6.3.25 | k141_25725_4721_3594 | -
rxn05159_c0: choline transport via ABC system | H2O [cytosol] + ATP [cytosol] + Choline [extracellular space] => H+ [cytosol] + ADP [cytosol] + Phosphate [cytosol] + Choline [cytosol] | several | - | k141_25725_4721_3594 | -
rxn10062_c0: choline dehydrogenase (FAD-dependent) | H+ + Choline + FAD => Betaine aldehyde + FADH2 | cytosol | 1.1.99.1 | - | -
rxn01868_c0: p-Cumic alcohol:NADP+ oxidoreductase | H2O + NADP + Betaine aldehyde <=> 2 H+ + NADPH + BET | cytosol | 1.2.1.8 | - | -
rxn05579_c0: Glycine betaine transport via proton symport, reversible | H+ [extracellular space] + BET [extracellular space] <=> H+ [cytosol] + BET [cytosol] | several | 2.A.1.6.- | - | -
rxn05162_c0: D-galactose transport via ABC system | H2O [cytosol] + ATP [cytosol] + Galactose [extracellular space] => H+ [cytosol] + ADP [cytosol] + Phosphate [cytosol] + Galactose [cytosol] | several | - | k141_61103_2262_3251 | -
rxn05163_c0: putrescine transport via ABC system | H2O [cytosol] + ATP [cytosol] + Putrescine [extracellular space] => H+ [cytosol] + ADP [cytosol] + Phosphate [cytosol] + Putrescine [cytosol] | several | 3.6.3.31 | k141_25725_4745_3744 or k141_61103_2262_3251 or k141_82471_6266_7336 | -
rxn01020_c0: Carbamoyl-phosphate:putrescine carbamoyltransferase | Putrescine + Carbamoylphosphate <=> H+ + Phosphate + N-Carbamoylputrescine | cytosol | 2.1.3.6 | - | -
rxn15947_c0: carboxyspermidine:NADP+ oxidoreductase | H+ + NADPH + L-Aspartate4-semialdehyde + Putrescine <=> H2O + NADP + (2S)-2-amino-5-[(3-aminopropyl)amino]pentanoate | cytosol | 1.5.1.-, 1.5.1.43 | - | -
rxn15949_c0: carboxyspermidine carboxy-lyase (spermidine-forming) | H+ + (2S)-2-amino-5-[(3-aminopropyl)amino]pentanoate => CO2 + Spermidine | cytosol | 4.1.1.-, 4.1.1.96 | - | -
rxn05167_c0: D-xylose transport via ABC system | H2O [cytosol] + ATP [cytosol] + Xylose [extracellular space] => H+ [cytosol] + ADP [cytosol] + Phosphate [cytosol] + Xylose [cytosol] | several | - | k141_25725_4721_3594 or k141_61103_2262_3251 | -
rxn05173_c0: L-arabinose transport via ABC system | H2O [cytosol] + ATP [cytosol] + L-Arabinose [extracellular space] => H+ [cytosol] + ADP [cytosol] + Phosphate [cytosol] + L-Arabinose [cytosol] | several | - | k141_61103_2262_3251 | -
rxn05175_c0: spermidine transport via ABC system | H2O [cytosol] + ATP [cytosol] + Spermidine [extracellular space] => H+ [cytosol] + ADP [cytosol] + Phosphate [cytosol] + Spermidine [cytosol] | several | 3.6.3.31 | k141_61103_2262_3251 or k141_82471_6266_7336 | -
rxn05176_c0: thiosulfate transport via ABC system | H2O [cytosol] + ATP [cytosol] + H2S2O3 [extracellular space] => H+ [cytosol] + ADP [cytosol] + Phosphate [cytosol] + H2S2O3 [cytosol] | several | 3.6.3.25, 7.3.2.d | k141_25725_4721_3594 | -
rxn05197_c0: Uracil permease | H+ [extracellular space] + Uracil [extracellular space] <=> H+ [cytosol] + Uracil [cytosol] | several | 2.A.40.-.- | k141_74391_11812_13185 | -
rxn12368_c0: transport of uracil [extraorganism-cytosol](secondary symport) | H+ [extracellular space] + Uracil [periplasm] <=> H+ [cytosol] + Uracil [cytosol] | several | - | k141_74391_11812_13185 | -
rxn05215_c0: Alanine-Sodium symporter | L-Alanine [extracellular space] + Na+ [extracellular space] <=> L-Alanine [cytosol] + Na+ [cytosol] | several | - | k141_63975_2157_3542 | -
rxn05496_c0: L-alanine transport in via proton symport | H+ [extracellular space] + L-Alanine [extracellular space] <=> H+ [cytosol] + L-Alanine [cytosol] | several | - | k141_63975_2157_3542 | -
rxn00283_c0: alanine racemase | L-Alanine <=> D-Alanine | cytosol | 5.1.1.10, 5.1.1.1 | - | -
rxn08927_c0: murein L,D-carboxypeptidase (murein4p4p) (periplasm) | H2O + two linked disacharide tetrapeptide murein units (uncrosslinked, middle of chain) <=> D-Alanine + two linked disacharide tetrapeptide and tripeptide murein units (uncrosslinked, middle of chain) | cytosol | 3.4.17.13 | - | -
rxn05316_c0: INSt2r | H+ [extracellular space] + Inosine [extracellular space] <=> H+ [cytosol] + Inosine [cytosol] | several | - | k141_67587_5095_6771 | -
rxn12445_c0: transport of inosine [extraorganism-cytosol](secondary symport) | H+ [extracellular space] + Inosine [periplasm] <=> H+ [cytosol] + Inosine [cytosol] | several | - | k141_67587_5095_6771 | -
rxn05318_c0: ADNt2r | H+ [extracellular space] + Adenosine [extracellular space] <=> H+ [cytosol] + Adenosine [cytosol] | several | - | k141_67587_5095_6771 | -
rxn12381_c0: transport of adenosine [extraorganism-cytosol](secondary symport) | H+ [extracellular space] + Adenosine [periplasm] <=> H+ [cytosol] + Adenosine [cytosol] | several | - | k141_67587_5095_6771 | -
rxn05555_c0: iron (II) transport via ABC system | H2O [cytosol] + ATP [cytosol] + Fe2+ [extracellular space] => H+ [cytosol] + ADP [cytosol] + Phosphate [cytosol] + Fe2+ [cytosol] | several | - | k141_104388_5404_4634 or k141_50472_1595_3 or k141_82471_6278_7255 or k141_88287_3381_1126 | -
rxn08473_c0: Transport of Fe2+ | H+ [extracellular space] + Fe2+ [extracellular space] <=> H+ [cytosol] + Fe2+ [cytosol] | several | - | - | -
rxn05582_c0: glycine transport in/out via proton symport | H+ [extracellular space] + Glycine [extracellular space] <=> H+ [cytosol] + Glycine [cytosol] | several | 2.A.3.1.- | k141_63975_2157_3542 | -
rxn08661_c0: glycine transport in via sodium symport (periplasm) | Na+ [extracellular space] + Glycine [extracellular space] <=> Glycine [cytosol] + Na+ [cytosol] | several | - | k141_63975_2157_3542 | -
rxn02895_c0: 5-Phospho-D-ribosylamine:glycine ligase (ADP-forming) | ATP + Glycine + 5-Phosphoribosylamine => H+ + ADP + Phosphate + GAR | cytosol | 6.3.4.13, 6.3.1.3 | - | -
rxn11676_c0: acetyl-phosphate ammonia:thioredoxin disulfide oxidoreductase(glycine-forming) | H+ + Glycine + Phosphate + trdrd => H2O + NH3 + Acetylphosphate + trdox | cytosol | 1.21.4.2 | - | -
rxn05289_c0: NADPH:oxidized-thioredoxin oxidoreductase | H+ + NADPH + trdox => NADP + trdrd | cytosol | 1.8.1.9, 1.6.4.5 | - | -
rxn06075_c0: 2'-Deoxyuridine 5'-diphosphate:oxidized-thioredoxin 2'-oxidoreductase | UDP + trdrd => H2O + trdox + dUDP | cytosol | 1.17.4.1 | - | -
rxn01517_c0: ATP:dUMP phosphotransferase | H+ + ATP + dUMP <=> ADP + dUDP | cytosol | 2.7.4.12, 2.7.4.13, 2.7.4.9 | - | -